4-hydroxy-2(1H)-quinolone biosynthesis in Bacteroides caecimuris
Subsystem of I48 (AGStecher/OMM12-Resource), a genome-scale metabolic model of Bacteroides caecimuris. It holds 4 reactions and 2 genes.

- NH3 + Chorismate → Pyruvate + H+ + H2O + Anthranilate in the cytosol. chorismate pyruvate-lyase (amino-accepting; anthranilate-forming) (EC 4.1.3.27), encoded by QQR17223_1.
- ATP + CoA + Anthranilate → AMP + PPi + Anthranilyl-CoA in the cytosol. Anthranilate:CoA ligase (AMP-forming) (EC 6.2.1.32), encoded by QQR18871_1.
- L-Glutamine + Chorismate → Pyruvate + H+ + L-Glutamate + Anthranilate in the cytosol. Chorismate pyruvate-lyase (amino-accepting) (EC 4.1.3.27), encoded by QQR17223_1.
- ATP + CoA + N-Methylanthranilate → AMP + PPi + N-Methylanthraniloyl-CoA in the cytosol. N-Methylanthranilate:CoA ligase (AMP-forming) (EC 6.2.1.32), encoded by QQR18871_1.

Genes: QQR18871_1, QQR17223_1